Organism: Saccharomyces cerevisiae
Category: Metabolic

Summary
The biosynthesis of cardiolipin (CL) begins in the endoplasmic reticulum. Glycerone phosphate interacts with an NADPH resulting in the release of NADP and glycerol 3-phosphate. Glycerol 3-phosphate reacts with glycerol-3-phosphate O-acyltransferase resulting in the release of 1-acyl-sn-glycerol 3-phosphate (lysophosphatidic acid or LysoPA). The resulting compound reacts with an acyl-CoA via lysophosphatidate acyltransferase, resulting in the release of a phosphatidic acid (PA or 1,2-diacyl-sn-glycerol 3-phosphate). Phosphatidic acid is transported to the mitochondrial outer membrane. Once in, it gets transported into the mitochondrial inner membrane. The phosphatidic acid reacts with cytidine triphosphate through a phosphatidate cytidyltransferase resulting in the release of a CDP-diacylglycerol (CDP-DG). The resulting compound reacts with a glycerol 3-phosphate through a CDP-diacylglycerol-glycerol-3-phosphate 3-phosphatidyltransferase resulting in the release of cytidine monophosphate and phosphatidylglycerophosphate (PGP). PGP reacts with phosphatidylglycerophosphatase GEP4 resulting in the release of phosphatidylglycerol (PG). PG reacts with a CDP-DG through a cardiolipin synthase resulting in the release of CL and cytidine monophosphate. Cardiolipin remodelling begins with the removal of an acyl chain to form 1-monolysocardiolipin (1-MLCL) via the lipase Cld1p. This is followed by the enzyme Taz1p transferring an acyl chain from a phospholipid (e.g. phosphatidylcholine) to reform cardiolipin.

Proteins
Glycerol-3-phosphate O-acyltransferase 2 (GPT2, P36148); Glycerol-3-phosphate O-acyltransferase 1 (SCT1, P32784); acyl-CoA:lyso-phospholipid acyltransferase (ALE1, Q08548); Probable 1-acyl-sn-glycerol-3-phosphate acyltransferase (SLC1, P33333); Lipase 4 (TGL4, P36165); Lysophosphatidic acid:oleoyl-CoA acyltransferase 1 (LOA1, Q06508); Lipase 5 (TGL5, Q12043); CDP-diacylglycerol--glycerol-3-phosphate 3-phosphatidyltransferase (PGS1, P25578); Phosphatidate cytidylyltransferase, mitochondrial (TAM41, P53230); Phosphatidylglycerophosphatase GEP4, mitochondrial (GEP4, P38812); Protein UPS1, mitochondrial (UPS1, Q05776); Mitochondrial distribution and morphology protein 34 (MDM34, P53083); Phosphatidate cytidylyltransferase (CDS1, P38221); Mitochondrial distribution and morphology protein 35 (MDM35, O60200); Maintenance of mitochondrial morphology protein 1 (MMM1, P41800); Mitochondrial distribution and morphology protein 10 (MDM10, P18409); Mitochondrial distribution and morphology protein 12 (MDM12, Q92328); Cardiolipin synthase (CMP-forming) (CRD1, Q07560); lipase Cldp1 (CENPK1137D_3078, N1P9W4); transacylase Taz1p (CENPK1137D_1833, N1NWI7)

Metabolites
(2E)-Hexadecenoyl-CoA; 1-MLCL(0:0/16:0/16:0/16:0); 1-palmitoylglycerol 3-phosphate; 2-MLCL(16:0/16:0/16:0/0:0); CDP-DG(12:0/15:1(11Z)); CDP-DG(18:0/23:1(9Z)); CL(12:0/15:1(11Z)/18:0/23:1(9Z)); Coenzyme A; Cytidine monophosphate; Cytidine triphosphate; Glycerol 3-phosphate; Glycerone phosphate; Hydrogen Ion; NADP; NADPH; PA(12:0/15:1(11Z)); PG(16:0/16:0); PGP(16:0/16:0); Palmityl-CoA; Phosphate; Pyrophosphate; Water

Steps
1. Hydrogen Ion + Glycerone phosphate + NADPH => NADP + Glycerol 3-phosphate
2. (2E)-Hexadecenoyl-CoA + Glycerol 3-phosphate => Coenzyme A + 1-palmitoylglycerol 3-phosphate; catalyst: Glycerol-3-phosphate O-acyltransferase (GPT2, SCT1)
3. Palmityl-CoA + 1-palmitoylglycerol 3-phosphate => Coenzyme A + PA(12:0/15:1(11Z)); catalyst: oleoyl-CoA: lysophosphatidate acyltransferase (LOA1, ALE1, TGL4, SLC1, TGL5)
4. Transport: PA(12:0/15:1(11Z)) [Mitochondrial Outer Membrane] => PA(12:0/15:1(11Z)) [Inner Membrane]; transporter: Ups1/Mdm35p heterodimer (UPS1, MDM35)
5. Transport: PA(12:0/15:1(11Z)) [Endoplasmic Reticulum] => PA(12:0/15:1(11Z)) [Mitochondrial Outer Membrane]; transporter: ERMES COMPLEX (MMM1, MDM12, MDM10, MDM34)
6. Cytidine triphosphate + Hydrogen Ion + PA(12:0/15:1(11Z)) => CDP-DG(12:0/15:1(11Z)) + Pyrophosphate; catalyst: Phosphatidate cytidylyltransferase (CDS1, TAM41); EC 2.7.7.41
7. CDP-DG(12:0/15:1(11Z)) + Glycerol 3-phosphate => Cytidine monophosphate + PGP(16:0/16:0) + Hydrogen Ion; catalyst: CDP-diacylglycerol--glycerol-3-phosphate 3-phosphatidyltransferase (PGS1); EC 2.7.8.5
8. Water + PGP(16:0/16:0) => PG(16:0/16:0) + Phosphate; catalyst: Phosphatidylglycerophosphatase GEP4, mitochondrial (GEP4); EC 3.1.3.27
9. PG(16:0/16:0) + CDP-DG(18:0/23:1(9Z)) => Cytidine monophosphate + CL(12:0/15:1(11Z)/18:0/23:1(9Z)) + Hydrogen Ion; catalyst: Cardiolipin synthase (CMP-forming) (CRD1); EC 2.7.8.41
10. CL(12:0/15:1(11Z)/18:0/23:1(9Z)) => CL(12:0/15:1(11Z)/18:0/23:1(9Z)) (the change is not specified)
11. CL(12:0/15:1(11Z)/18:0/23:1(9Z)) => 1-MLCL(0:0/16:0/16:0/16:0); catalyst: lipase Cldp1 (CENPK1137D_3078)
12. 1-MLCL(0:0/16:0/16:0/16:0) => 2-MLCL(16:0/16:0/16:0/0:0)
13. 2-MLCL(16:0/16:0/16:0/0:0) => 2-MLCL(16:0/16:0/16:0/0:0) (the change is not specified)
14. 2-MLCL(16:0/16:0/16:0/0:0) => CL(12:0/15:1(11Z)/18:0/23:1(9Z)); catalyst: transacylase Taz1p (CENPK1137D_1833)

Pathway: Cardiolipin Biosynthesis CL(12:0/15:1(11Z)/18:0/23:1(9Z)) (SMP0006200, PW006998)